Path2Models BMID000000142701: Zeatin biosynthesis
Organism: Listeria monocytogenes SLCC2376
1 reaction and 1 gene.
The model assigns no subsystems; reactions are grouped by the KEGG pathway of their KEGG reaction, so a group may be only a fragment of its pathway. Arrows are two-way because the pipeline did not curate directions.

1. delta2-isopentenyl-diphosphate:tRNA isopentenyltransferase (MNXR59223_i), EC 2.5.1.75, 2.5.1.8
   Dimethylallyl diphosphate + polynucleotide ⇌ diphosphate(3-) + tRNA containing 6-isopentenyladenosine  (intracellular)
   Genes: LMOSLCC2376_1248
   KEGG R01122